Pathway: O-Antigen repeat unit biosynthesis - Staphylococcus aureus subsp. aureus ST228/18412 (MRSA)
KEGG pathway sauv00542
Organism: Staphylococcus aureus subsp. aureus ST228/18412 (MRSA) (Prokaryotes > Bacteria > Bacilli > Staphylococcus)
Projected from a reference pathway through KEGG orthologs, so not all of it need apply to this organism.
Class: Metabolism > Glycan biosynthesis and metabolism

[Genes]
llm (SAI7S6_1005820): Lipophilic protein affecting bacterial lysis rate and methicillin resistance level [K02851; EC 2.7.8.33, 2.7.8.35]
